Recon1_RPMI1640_FVA (opencobra/cobratoolbox): beta-Alanine metabolism
Organism: Homo sapiens
6 reactions and 10 genes.

1. 3-Aminopropanoate:2-oxoglutarate aminotransferase (m), EC 2.6.1.19, 2.6.1.55
   2-Oxoglutarate + ala-B -> glu-L + Malonate semialdehyde  (mitochondrion)
   Genes: (ABAT) or (ABAT)

2. Aspartate 1-decarboxylase, EC 4.1.1.11, 4.1.1.15
   asp-L + H+ -> ala-B + CO2  (cytosol)
   Genes: (GAD1) or (GAD1)

3. Spermidine:(acceptor) oxidoreductase
   H2O + O2 + Spermidine -> 1 3 Diaminopropane C3H12N2 + 4-Aminobutanal + Hydrogen peroxide  (cytosol)

4. 1,3-Diaminopropane:oxygen oxidoreductase (deaminating)
   1 3 Diaminopropane C3H12N2 + H2O + O2 -> Beta-Aminopropion aldehyde + Hydrogen peroxide + Ammonium  (cytosol)
   Genes: (AOC3) or (AOC1) or (AOC2) or (AOC2)

5. Beta-Aminopropion aldehyde NAD+ oxidoreductase
   Beta-Aminopropion aldehyde + H2O + NAD+ -> ala-B + 2 H+ + NADH  (cytosol)
   Genes: (ALDH1A2) or (ALDH7A1) or (ALDH1A1) or (ALDH3A2) or (ALDH1A2) or (ALDH9A1) or (ALDH1A2)

6. Aminobutyraldehyde dehydrogenase, EC 1.2.1.-, 1.2.1.19, 1.2.1.3
   4-Aminobutanal + H2O + NAD+ -> 4-Aminobutanoate + 2 H+ + NADH  (cytosol)
   Genes: ALDH9A1